# Cardiolipin Biosynthesis CL(8:0/a-17:0/a-25:0/a-25:0) (PW371790)

Organism: Homo sapiens
Category: Metabolic

## Summary
Cardiolipin (CL) is an important component of the inner mitochondrial membrane where it constitutes about 20% of the total lipid composition. It is essential for the optimal function of numerous enzymes that are involved in mitochondrial energy metabolism (Wikipedia). Cardiolipin biosynthesis occurs mainly in the mitochondria, but there also exists an alternative synthesis route for CDP-diacylglycerol that takes place in the endoplasmic reticulum. This second route may supplement this pathway. All membrane-localized enzymes are coloured dark green in the image. First, dihydroxyacetone phosphate (or glycerone phosphate) from glycolysis is used by the cytosolic enzyme glycerol-3-phosphate dehydrogenase [NAD(+)] to synthesize sn-glycerol 3-phosphate. Second, the mitochondrial outer membrane enzyme glycerol-3-phosphate acyltransferase esterifies an acyl-group to the sn-1 position of sn-glycerol 3-phosphate to form 1-acyl-sn-glycerol 3-phosphate (lysophosphatidic acid or LPA). Third, the enzyme 1-acyl-sn-glycerol-3-phosphate acyltransferase converts LPA into phosphatidic acid (PA or 1,2-diacyl-sn-glycerol 3-phosphate) by esterifying an acyl-group to the sn-2 position of the glycerol backbone. PA is then transferred to the inner mitochondrial membrane to continue cardiolipin synthesis. Fourth, magnesium-dependent phosphatidate cytidylyltransferase catalyzes the conversion of PA into CDP-diacylglycerol. Fifth, CDP-diacylglycerol--glycerol-3-phosphate 3-phosphatidyltransferase synthesizes phosphatidylglycerophosphate (PGP). Sixth, phosphatidylglycerophosphatase and protein-tyrosine phosphatase dephosphorylates PGP to form phosphatidylglycerol (PG). Last, cardiolipin synthase catalyzes the synthesis of cardiolipin by transferring a phosphatidyl group from a second CDP-diacylglycerol to PG. It requires a divalent metal cation cofactor.

## Proteins
Glycerol-3-phosphate dehydrogenase [NAD(+)], cytoplasmic (GPD1, P21695); 1-Acyl-sn-glycerol-3-phosphate acyltransferase epsilon (AGPAT5, Q9NUQ2); Phosphatidate cytidylyltransferase 2 (CDS2, O95674); CDP-diacylglycerol--glycerol-3-phosphate 3-phosphatidyltransferase, mitochondrial (PGS1, Q32NB8); Phosphatidylglycerophosphatase and protein-tyrosine phosphatase 1 (PTPMT1, Q8WUK0); Cardiolipin synthase (CRLS1, Q9UJA2); Glycerol-3-phosphate acyltransferase

## Genes in the diagram
GPAM

## Metabolites
Anteisoheptadecanoyl-CoA; CDP-DG(a-25:0/a-25:0); Coenzyme A; Cytidine monophosphate; Cytidine triphosphate; Dihydroxyacetone phosphate; Glycerol 3-phosphate; Hydrogen Ion; LysoPA(8:0/0:0); NAD; NADH; Octanoyl-CoA; PA(8:0/a-17:0); PG(16:0/16:0); Phosphate; Pyrophosphate; Water

## Reactions among these elements
1. Dihydroxyacetone phosphate + NADH => Glycerol 3-phosphate + NAD; catalyst: Glycerol-3-phosphate dehydrogenase [NAD(+)], cytoplasmic (GPD1)
2. Octanoyl-CoA + Glycerol 3-phosphate => Coenzyme A + LysoPA(8:0/0:0); catalyst: Glycerol-3-phosphate acyltransferase (GPAM)
3. LysoPA(8:0/0:0) + Anteisoheptadecanoyl-CoA => Coenzyme A + PA(8:0/a-17:0); catalyst: 1-Acyl-sn-glycerol-3-phosphate acyltransferase epsilon

## References
PMID 16678169, PMID 21173190, PMID 22409430, PMID 16460752